# Carbon metabolism - Brugia malayi (filaria)
KEGG pathway bmy01200
Organism: Brugia malayi (filaria) (Eukaryotes > Animals > other Ecdysozoa > Nematodes)
The steps and any description are KEGG's general ones. This genome's genes are matched to them by orthology.
Only part of this genome's gene assignments is listed here.
Class: Pathway map

## Citrate cycle (TCA cycle, Krebs cycle) (module M00009, complete in this genome)
1. Acetyl-CoA + Oxaloacetate <=> Citrate. Citrate + CoA <=> Acetyl-CoA + H2O + Oxaloacetate (R00351, EC 2.3.3.1). Catalysed by citrate synthase: Bma-cts-1 (BM_BM13960).
2. Citrate => Isocitrate. Citrate <=> cis-Aconitate + H2O (R01325, EC 4.2.1.3). Catalysed by aconitate hydratase: Bm4388 (BM_BM4388). Then: Isocitrate <=> cis-Aconitate + H2O (R01900, EC 4.2.1.3). Catalysed by aconitate hydratase: Bm4388. Alternatively: Citrate <=> Isocitrate (R01324, EC 4.2.1.3). Catalysed by aconitate hydratase: Bm4388.
3. Isocitrate => 2-Oxoglutarate. Isocitrate + NADP+ <=> Oxalosuccinate + NADPH + H+ (R01899, EC 1.1.1.42). Catalysed by isocitrate dehydrogenase: Bma-idh-2 (BM_BM13859). Then: Oxalosuccinate <=> 2-Oxoglutarate + CO2 (R00268, EC 1.1.1.42). Catalysed by isocitrate dehydrogenase: Bma-idh-2. Alternatively: Isocitrate + NADP+ <=> 2-Oxoglutarate + CO2 + NADPH + H+ (R00267, EC 1.1.1.42). Catalysed by isocitrate dehydrogenase: Bma-idh-2. Alternatively: Isocitrate + NAD+ <=> 2-Oxoglutarate + CO2 + NADH + H+ (R00709, EC 1.1.1.41). Catalysed by isocitrate dehydrogenase (NAD+): Bma-idha-1 (BM_BM13765), Bma-idhb-1 (BM_BM2649), Bm7104 (BM_BM7104).
4. 2-Oxoglutarate + Enzyme N6-(lipoyl)lysine => [Dihydrolipoyllysine-residue succinyltransferase] S-succinyldihydrolipoyllysine. 2-Oxoglutarate + Thiamin diphosphate <=> 3-Carboxy-1-hydroxypropyl-ThPP + CO2 (R00621, EC 1.2.4.2). Catalysed by 2-oxoglutarate dehydrogenase E1 component: Bma-ogdh-1 (BM_BM13728). Then: 3-Carboxy-1-hydroxypropyl-ThPP + Enzyme N6-(lipoyl)lysine <=> [Dihydrolipoyllysine-residue succinyltransferase] S-succinyldihydrolipoyllysine + Thiamin diphosphate (R03316, EC 1.2.4.2). Catalysed by 2-oxoglutarate dehydrogenase E1 component: Bma-ogdh-1. Alternatively: 2-Oxoglutarate + Enzyme N6-(lipoyl)lysine <=> [Dihydrolipoyllysine-residue succinyltransferase] S-succinyldihydrolipoyllysine + CO2 (R01700, EC 1.2.4.2). Catalysed by 2-oxoglutarate dehydrogenase E1 component: Bma-ogdh-1.
5. [Dihydrolipoyllysine-residue succinyltransferase] S-succinyldihydrolipoyllysine => Succinyl-CoA + Enzyme N6-(dihydrolipoyl)lysine. Succinyl-CoA + Enzyme N6-(dihydrolipoyl)lysine <=> CoA + [Dihydrolipoyllysine-residue succinyltransferase] S-succinyldihydrolipoyllysine (R02570, EC 2.3.1.61). Catalysed by 2-oxoglutarate dehydrogenase E2 component (dihydrolipoamide succinyltransferase): Bma-dlst-1.1 (BM_BM18211).
6. Enzyme N6-(dihydrolipoyl)lysine => Enzyme N6-(lipoyl)lysine. Enzyme N6-(dihydrolipoyl)lysine + NAD+ <=> Enzyme N6-(lipoyl)lysine + NADH + H+ (R07618, EC 1.8.1.4). Catalysed by dihydrolipoyl dehydrogenase: Bma-dld-1 (BM_BM13832).
7. Succinyl-CoA <=> Succinate. GTP + Succinate + CoA <=> GDP + Orthophosphate + Succinyl-CoA (R00432, EC 6.2.1.4). Catalysed by succinyl-CoA synthetase alpha subunit: Bm13824 (BM_BM13824); succinyl-CoA synthetase beta subunit: Bma-suca-1 (BM_BM4177). Alternatively: ITP + Succinate + CoA <=> IDP + Orthophosphate + Succinyl-CoA (R00727, EC 6.2.1.4). Catalysed by succinyl-CoA synthetase alpha subunit: Bm13824; succinyl-CoA synthetase beta subunit: Bma-suca-1.
8. Succinate <=> Fumarate. Quinone + Succinate <=> Hydroquinone + Fumarate (R02164, EC 1.3.5.1). Catalysed by succinate dehydrogenase (ubiquinone) flavoprotein subunit: Bm10316 (BM_BM10316), Bm1936 (BM_BM1936); succinate dehydrogenase (ubiquinone) iron-sulfur subunit: Bma-sdhb-1 (BM_BM14011); succinate dehydrogenase (ubiquinone) cytochrome b560 subunit: Bma-mev-1 (BM_BM5639); succinate dehydrogenase (ubiquinone) membrane anchor subunit: Bma-sdhd-1 (BM_BM3783).
9. Fumarate <=> (S)-Malate. (S)-Malate <=> Fumarate + H2O (R01082, EC 4.2.1.2). Catalysed by fumarate hydratase, class II: Bma-fum-1 (BM_BM4644).
10. (S)-Malate <=> Oxaloacetate. (S)-Malate + NAD+ <=> Oxaloacetate + NADH + H+ (R00342, EC 1.1.1.37). Catalysed by malate dehydrogenase: Bma-mdh-1 (BM_BM4147); malate dehydrogenase: Bma-mdh-2 (BM_BM13855).

## Glycolysis, core module involving three-carbon compounds (module M00002, complete in this genome)
1. Glycerone phosphate <=> D-Glyceraldehyde 3-phosphate. D-Glyceraldehyde 3-phosphate <=> Glycerone phosphate (R01015, EC 5.3.1.1). Catalysed by triosephosphate isomerase (TIM): Bma-tpi-1 (BM_BM13880).
2. D-Glyceraldehyde 3-phosphate <=> 3-Phospho-D-glyceroyl phosphate. D-Glyceraldehyde 3-phosphate + Orthophosphate + NAD+ <=> 3-Phospho-D-glyceroyl phosphate + NADH + H+ (R01061, EC 1.2.1.12). Catalysed by glyceraldehyde 3-phosphate dehydrogenase (phosphorylating): Bm4971 (BM_BM4971), Bm5699 (BM_BM5699).
3. 3-Phospho-D-glyceroyl phosphate <=> 3-Phospho-D-glycerate. ATP + 3-Phospho-D-glycerate <=> ADP + 3-Phospho-D-glyceroyl phosphate (R01512, EC 2.7.2.3). Catalysed by phosphoglycerate kinase: Bma-pgk-1 (BM_BM13839).
4. 3-Phospho-D-glycerate <=> 2-Phospho-D-glycerate. 2-Phospho-D-glycerate <=> 3-Phospho-D-glycerate (R01518, EC 5.4.2.12). Catalysed by 2,3-bisphosphoglycerate-independent phosphoglycerate mutase: Bma-ipgm-1 (BM_BM13317).
5. 2-Phospho-D-glycerate <=> Phosphoenolpyruvate. 2-Phospho-D-glycerate <=> Phosphoenolpyruvate + H2O (R00658, EC 4.2.1.11). Catalysed by enolase 1/2/3: Bma-enol-1.2 (BM_BM13965).
6. Phosphoenolpyruvate => Pyruvate. ATP + Pyruvate <=> ADP + Phosphoenolpyruvate (R00200, EC 2.7.1.40). Catalysed by pyruvate kinase: Bma-pyk-2.2 (BM_BM10221), Bma-pyk-1 (BM_BM3590), Bma-pyk-2.1 (BM_BM8032).

## Pentose phosphate pathway, oxidative phase, glucose-6P => ribulose-5P (module M00006, complete in this genome)
1. beta-D-Glucose 6-phosphate => D-Glucono-1,5-lactone 6-phosphate. beta-D-Glucose 6-phosphate + NADP+ <=> D-Glucono-1,5-lactone 6-phosphate + NADPH + H+ (R02736, EC 1.1.1.363, 1.1.1.49). Catalysed by glucose-6-phosphate 1-dehydrogenase: Bma-gspd-1 (BM_BM13743). Alternatively: beta-D-Glucose 6-phosphate + NAD+ <=> D-Glucono-1,5-lactone 6-phosphate + NADH + H+ (R10907, EC 1.1.1.363). Catalysed by glucose-6-phosphate 1-dehydrogenase: Bma-gspd-1.
2. D-Glucono-1,5-lactone 6-phosphate => 6-Phospho-D-gluconate. D-Glucono-1,5-lactone 6-phosphate + H2O <=> 6-Phospho-D-gluconate (R02035, EC 3.1.1.31). Catalysed by 6-phosphogluconolactonase: Bm14017 (BM_BM14017).
3. 6-Phospho-D-gluconate => D-Ribulose 5-phosphate. 6-Phospho-D-gluconate + NADP+ <=> D-Ribulose 5-phosphate + CO2 + NADPH + H+ (R01528, EC 1.1.1.44). Catalysed by 6-phosphogluconate dehydrogenase: Bm13964 (BM_BM13964). Alternatively: 6-Phospho-D-gluconate + NAD+ <=> D-Ribulose 5-phosphate + CO2 + NADH + H+ (R10221, EC 1.1.1.343). Catalysed by 6-phosphogluconate dehydrogenase: Bm13964.

## Pentose phosphate pathway, non-oxidative phase, fructose-6P => ribose-5P (module M00007, complete in this genome)
1. D-Fructose 6-phosphate + D-Glyceraldehyde 3-phosphate <=> D-Erythrose 4-phosphate + D-Xylulose 5-phosphate (R01067, EC 2.2.1.1). Catalysed by transketolase: Bma-tkt-1 (BM_BM13736).
2. D-Erythrose 4-phosphate + D-Fructose 6-phosphate <=> Sedoheptulose 7-phosphate + D-Glyceraldehyde 3-phosphate. Sedoheptulose 7-phosphate + D-Glyceraldehyde 3-phosphate <=> D-Erythrose 4-phosphate + D-Fructose 6-phosphate (R08575, EC 2.2.1.2). Catalysed by transaldolase: Bma-tald-1 (BM_BM13980).
3. Sedoheptulose 7-phosphate + D-Glyceraldehyde 3-phosphate <=> D-Ribose 5-phosphate + D-Xylulose 5-phosphate (R01641, EC 2.2.1.1). Catalysed by transketolase: Bma-tkt-1.
4. D-Xylulose 5-phosphate <=> D-Ribulose 5-phosphate. D-Ribulose 5-phosphate <=> D-Xylulose 5-phosphate (R01529, EC 5.1.3.1). Catalysed by ribulose-phosphate 3-epimerase: Bm3204 (BM_BM3204).
5. D-Ribulose 5-phosphate <=> D-Ribose 5-phosphate. D-Ribose 5-phosphate <=> D-Ribulose 5-phosphate (R01056, EC 5.3.1.6). Catalysed by ribose 5-phosphate isomerase A: Bma-rpia-1 (BM_BM1732).

## Reductive pentose phosphate cycle (Calvin cycle) (module M00165, partly present)
1. CO2 + D-Ribulose 1,5-bisphosphate => 3-Phospho-D-glycerate. Reaction R00024.
2. 3-Phospho-D-glycerate <=> 3-Phospho-D-glyceroyl phosphate. Reaction R01512 (Bma-pgk-1), as in step 3 of module M00002.
3. 3-Phospho-D-glyceroyl phosphate <=> D-Glyceraldehyde 3-phosphate. Reaction R01061 (Bm4971, Bm5699), as in step 2 of module M00002.
4. D-Glyceraldehyde 3-phosphate <=> Glycerone phosphate. Reaction R01015 (Bma-tpi-1), as in step 1 of module M00002.
5. D-Glyceraldehyde 3-phosphate + Glycerone phosphate <=> D-Fructose 1,6-bisphosphate. D-Fructose 1,6-bisphosphate <=> Glycerone phosphate + D-Glyceraldehyde 3-phosphate (R01068, EC 4.1.2.13). Catalysed by fructose-bisphosphate aldolase, class I: Bma-aldo-2 (BM_BM3135), Bma-aldo-1 (BM_BM5580).
6. D-Fructose 1,6-bisphosphate => D-Fructose 6-phosphate. D-Fructose 1,6-bisphosphate + H2O <=> D-Fructose 6-phosphate + Orthophosphate (R00762, EC 3.1.3.11). Catalysed by fructose-1,6-bisphosphatase I: Bma-fbp-1 (BM_BM13850).
7. D-Fructose 6-phosphate + D-Glyceraldehyde 3-phosphate <=> D-Erythrose 4-phosphate + D-Xylulose 5-phosphate. Reaction R01067 (Bma-tkt-1), as in step 1 of module M00007.
8. D-Erythrose 4-phosphate + Glycerone phosphate => Sedoheptulose 1,7-bisphosphate. Sedoheptulose 1,7-bisphosphate <=> Glycerone phosphate + D-Erythrose 4-phosphate (R01829, EC 4.1.2.13). Catalysed by fructose-bisphosphate aldolase, class I: Bma-aldo-2, Bma-aldo-1.
9. From the product of step 7: D-Erythrose 4-phosphate + D-Fructose 6-phosphate <=> Sedoheptulose 7-phosphate + D-Glyceraldehyde 3-phosphate. Reaction R08575 (Bma-tald-1), as in step 2 of module M00007.
10. From the product of step 8: Sedoheptulose 1,7-bisphosphate => Sedoheptulose 7-phosphate. Reaction R01845.
11. Sedoheptulose 7-phosphate + D-Glyceraldehyde 3-phosphate <=> D-Ribose 5-phosphate + D-Xylulose 5-phosphate. Reaction R01641 (Bma-tkt-1), as in step 3 of module M00007.
12. D-Ribose 5-phosphate <=> D-Ribulose 5-phosphate. Reaction R01056 (Bma-rpia-1), as in step 5 of module M00007.
13. From the product of step 11: D-Xylulose 5-phosphate <=> D-Ribulose 5-phosphate. Reaction R01529 (Bm3204), as in step 4 of module M00007.
14. D-Ribulose 5-phosphate => D-Ribulose 1,5-bisphosphate. Reaction R01523.

## Glycolysis (Embden-Meyerhof pathway), glucose => pyruvate (module M00001, partly present)
1. alpha-D-Glucose => alpha-D-Glucose 6-phosphate. ATP + alpha-D-Glucose <=> ADP + alpha-D-Glucose 6-phosphate (R01786, EC 2.7.1.1). Catalysed by hexokinase: Bma-hxk-1.3 (BM_BM10227), Bma-hxk-1.1 (BM_BM12811). Alternatively: alpha-D-Glucose + ADP <=> alpha-D-Glucose 6-phosphate + AMP (R09085, EC 2.7.1.147). Catalysed by ADP-dependent glucokinase: Bm2865 (BM_BM2865).
2. alpha-D-Glucose 6-phosphate <=> D-Fructose 6-phosphate. Reaction R13199.
3. D-Fructose 6-phosphate => D-Fructose 1,6-bisphosphate. ATP + D-Fructose 6-phosphate <=> ADP + D-Fructose 1,6-bisphosphate (R00756, EC 2.7.1.11). Catalysed by 6-phosphofructokinase 1: Bm7088 (BM_BM7088), Bm7089 (BM_BM7089), Bm8557 (BM_BM8557).
4. D-Fructose 1,6-bisphosphate <=> Glycerone phosphate + D-Glyceraldehyde 3-phosphate. Reaction R01068 (Bma-aldo-2, Bma-aldo-1), as in step 5 of module M00165.
5. Glycerone phosphate <=> D-Glyceraldehyde 3-phosphate. Reaction R01015 (Bma-tpi-1), as in step 1 of module M00002.
6. D-Glyceraldehyde 3-phosphate <=> 3-Phospho-D-glyceroyl phosphate. Reaction R01061 (Bm4971, Bm5699), as in step 2 of module M00002.
7. 3-Phospho-D-glyceroyl phosphate <=> 3-Phospho-D-glycerate. Reaction R01512 (Bma-pgk-1), as in step 3 of module M00002.
8. 3-Phospho-D-glycerate <=> 2-Phospho-D-glycerate. Reaction R01518 (Bma-ipgm-1), as in step 4 of module M00002.
9. 2-Phospho-D-glycerate <=> Phosphoenolpyruvate. Reaction R00658 (Bma-enol-1.2), as in step 5 of module M00002.
10. Phosphoenolpyruvate => Pyruvate. Reaction R00200 (Bma-pyk-2.2, Bma-pyk-1, Bma-pyk-2.1), as in step 6 of module M00002.

## Malonate semialdehyde pathway, propanoyl-CoA => acetyl-CoA (module M00013, partly present)
1. Propanoyl-CoA => Propenoyl-CoA. Propanoyl-CoA + Oxygen <=> Propenoyl-CoA + Hydrogen peroxide (R12356, EC 1.3.3.6). Catalysed by acyl-CoA oxidase: Bm4601 (BM_BM4601).
2. Propenoyl-CoA => 3-Hydroxypropionyl-CoA. 3-Hydroxypropionyl-CoA <=> Propenoyl-CoA + H2O (R03045, EC 4.2.1.17). Catalysed by enoyl-CoA hydratase: Bm5593 (BM_BM5593).
3. 3-Hydroxypropionyl-CoA => 3-Hydroxypropanoate. 3-Hydroxypropanoate + CoA <=> 3-Hydroxypropionyl-CoA + H2O (R03158, EC 3.1.2.4). Catalysed by 3-hydroxyisobutyryl-CoA hydrolase: Bma-hach-1 (BM_BM3237).
4. 3-Hydroxypropanoate => 3-Oxopropanoate. Reaction R01608.
5. 3-Oxopropanoate => Acetyl-CoA. Reaction R00705 or R00706.

## Further reactions
  Crotonoyl-CoA <=> (S)-3-Hydroxybutanoyl-CoA. (S)-3-Hydroxybutanoyl-CoA <=> Crotonoyl-CoA + H2O (R03026, EC 4.2.1.17). Catalysed by enoyl-CoA hydratase: Bm5593.
  Acetoacetyl-CoA <=> Acetyl-CoA. 2 Acetyl-CoA <=> CoA + Acetoacetyl-CoA (R00238, EC 2.3.1.9). Catalysed by acetyl-CoA C-acetyltransferase: Bm13843 (BM_BM13843).
  Glycine => L-Serine. 5,10-Methylenetetrahydrofolate + Glycine + H2O <=> Tetrahydrofolate + L-Serine (R00945, EC 2.1.2.1). Catalysed by glycine hydroxymethyltransferase: Bma-mel-32 (BM_BM13947).
  Glycine => Ammonia. Glycine + Tetrahydrofolate + NAD+ <=> 5,10-Methylenetetrahydrofolate + Ammonia + CO2 + NADH + H+ (R01221, EC 1.4.1.27). Catalysed by dihydrolipoyl dehydrogenase: Bma-dld-1; glycine cleavage system H protein: Bm4240 (BM_BM4240).
  D-Glycerate => 2-Phospho-D-glycerate. D-Glycerate + ATP <=> 2-Phospho-D-glycerate + ADP (R08572, EC 2.7.1.165). Catalysed by glycerate 2-kinase: Bm2166 (BM_BM2166).
  Oxaloacetate <=> L-Aspartate. L-Aspartate + 2-Oxoglutarate <=> Oxaloacetate + L-Glutamate (R00355, EC 2.6.1.1). Catalysed by aspartate aminotransferase, cytoplasmic: Bma-got-1.2 (BM_BM5467).
  Acetate => Acetyl-CoA. ATP + Acetate + CoA <=> AMP + Diphosphate + Acetyl-CoA (R00235, EC 6.2.1.1). Catalysed by acetyl-CoA synthetase: Bma-acs-19 (BM_BM2623).
  Glycerone => Glycerone phosphate. ATP + Glycerone <=> ADP + Glycerone phosphate (R01011, EC 2.7.1.29). Catalysed by triose/dihydroxyacetone kinase / FAD-AMP lyase (cyclizing): Bm6148 (BM_BM6148).
  (S)-Malate <=> Pyruvate + CO2. (S)-Malate + NADP+ <=> Pyruvate + CO2 + NADPH + H+ (R00216, EC 1.1.1.40). Catalysed by malate dehydrogenase (oxaloacetate-decarboxylating)(NADP+): Bma-men-1.1 (BM_BM12784), Bma-men-1 (BM_BM9426).
  Dihydrolipoylprotein => Lipoylprotein. Dihydrolipoylprotein + NAD+ <=> Lipoylprotein + NADH + H+ (R03815, EC 1.8.1.4). Catalysed by dihydrolipoyl dehydrogenase: Bma-dld-1.
  D-Ribose 5-phosphate <=> 5-Phospho-alpha-D-ribose 1-diphosphate. ATP + D-Ribose 5-phosphate <=> AMP + 5-Phospho-alpha-D-ribose 1-diphosphate (R01049, EC 2.7.6.1). Catalysed by ribose-phosphate pyrophosphokinase: Bm18194 (BM_BM18194).
  2-Oxoglutarate <=> L-Glutamate. L-Glutamate + NADP+ + H2O <=> 2-Oxoglutarate + Ammonia + NADPH + H+ (R00248, EC 1.4.1.3). Catalysed by glutamate dehydrogenase (NAD(P)+): Bma-gdh-1 (BM_BM7558), Bm9104 (BM_BM9104).
  Pyruvate => Acetyl-CoA. Pyruvate + CoA + NAD+ <=> Acetyl-CoA + CO2 + NADH + H+ (R00209, EC 1.2.1.104). Catalysed by pyruvate dehydrogenase E1 component subunit alpha: Bma-pdha-1.1 (BM_BM11079), Bma-pdha-1.2 (BM_BM13682); pyruvate dehydrogenase E1 component subunit beta: Bma-pdhb-1.1 (BM_BM7953), Bma-pdhb-1.2 (BM_BM9000); dihydrolipoyl dehydrogenase: Bma-dld-1.
  Butanoyl-CoA => Crotonoyl-CoA. Butanoyl-CoA + FAD <=> FADH2 + Crotonoyl-CoA (R01175, EC 1.3.3.6). Catalysed by acyl-CoA oxidase: Bm4601.
  2-Oxoglutarate => Succinyl-CoA. 2-Oxoglutarate + CoA + NAD+ <=> Succinyl-CoA + CO2 + NADH + H+ (R08549, EC 1.2.1.105). Catalysed by 2-oxoglutarate dehydrogenase E1 component: Bma-ogdh-1; dihydrolipoyl dehydrogenase: Bma-dld-1; 2-oxoglutarate dehydrogenase E2 component (dihydrolipoamide succinyltransferase): Bma-dlst-1.1.
  Formaldehyde => Formate. S-Formylglutathione + H2O <=> Formate + Glutathione (R00527, EC 3.1.2.12). Catalysed by S-formylglutathione hydrolase: Bm6684 (BM_BM6684).
  Formaldehyde => Formate. S-(Hydroxymethyl)glutathione + NAD+ <=> S-Formylglutathione + NADH + H+ (R06983, EC 1.1.1.284). Catalysed by S-(hydroxymethyl)glutathione dehydrogenase / alcohol dehydrogenase: Bm4674 (BM_BM4674).

## Modules complete in this genome
  Citrate cycle, first carbon oxidation, oxaloacetate => 2-oxoglutarate (M00010)
  Citrate cycle, second carbon oxidation, 2-oxoglutarate => oxaloacetate (M00011)
  Glycolysis, core module involving three-carbon compounds (M00002)
  PRPP biosynthesis, ribose-5P => PRPP (M00005)
  Pentose phosphate pathway, oxidative phase, glucose-6P => ribulose-5P (M00006)
  Pentose phosphate pathway, non-oxidative phase, fructose-6P => ribose-5P (M00007)
  Citrate cycle (TCA cycle, Krebs cycle) (M00009)
